A KEGG organism pathway
Organism: Streptococcus suis YB51 (serotype 3) (Prokaryotes > Bacteria > Bacilli > Streptococcus)
Genes are placed on KEGG's reference pathway by orthology. The organism may not use every step.

Reaction sequence 1
(1) alpha-D-Glucose => alpha-D-Glucose 6-phosphate. ATP + alpha-D-Glucose <=> ADP + alpha-D-Glucose 6-phosphate (R01786, EC 2.7.1.2). Catalysed by glucokinase: YB51_4780.
(2) alpha-D-Glucose 6-phosphate <=> D-Fructose 6-phosphate (R13199, EC 5.3.1.9). Catalysed by glucose-6-phosphate isomerase: YB51_9415.
(3) D-Fructose 6-phosphate => D-Fructose 1,6-bisphosphate. ATP + D-Fructose 6-phosphate <=> ADP + D-Fructose 1,6-bisphosphate (R00756, EC 2.7.1.11). Catalysed by 6-phosphofructokinase 1: YB51_6325.
(4) D-Fructose 1,6-bisphosphate <=> Glycerone phosphate + D-Glyceraldehyde 3-phosphate (R01068, EC 4.1.2.13). Catalysed by fructose-bisphosphate aldolase, class II: YB51_1695.
(5) Glycerone phosphate <=> D-Glyceraldehyde 3-phosphate. D-Glyceraldehyde 3-phosphate <=> Glycerone phosphate (R01015, EC 5.3.1.1). Catalysed by triosephosphate isomerase (TIM): YB51_2775.
(6) D-Glyceraldehyde 3-phosphate <=> 3-Phospho-D-glyceroyl phosphate. D-Glyceraldehyde 3-phosphate + Orthophosphate + NAD+ <=> 3-Phospho-D-glyceroyl phosphate + NADH + H+ (R01061, EC 1.2.1.12). Catalysed by glyceraldehyde 3-phosphate dehydrogenase (phosphorylating): YB51_0780.
(7) 3-Phospho-D-glyceroyl phosphate <=> 3-Phospho-D-glycerate. ATP + 3-Phospho-D-glycerate <=> ADP + 3-Phospho-D-glyceroyl phosphate (R01512, EC 2.7.2.3). Catalysed by phosphoglycerate kinase: YB51_0790.
(8) 3-Phospho-D-glycerate <=> 2-Phospho-D-glycerate. 2-Phospho-D-glycerate <=> 3-Phospho-D-glycerate (R01518, EC 5.4.2.11). Catalysed by 2,3-bisphosphoglycerate-dependent phosphoglycerate mutase: YB51_7320.
(9) 2-Phospho-D-glycerate <=> Phosphoenolpyruvate. 2-Phospho-D-glycerate <=> Phosphoenolpyruvate + H2O (R00658, EC 4.2.1.11). Catalysed by enolase 1/2/3: YB51_6710.
(10) Phosphoenolpyruvate => Pyruvate. ATP + Pyruvate <=> ADP + Phosphoenolpyruvate (R00200, EC 2.7.1.40). Catalysed by pyruvate kinase: YB51_6320.

Reaction sequence 2
(1) Pyruvate + Thiamin diphosphate => 2-(alpha-Hydroxyethyl)thiamine diphosphate. Pyruvate + Thiamin diphosphate <=> 2-(alpha-Hydroxyethyl)thiamine diphosphate + CO2 (R00014, EC 1.2.4.1). Catalysed by pyruvate dehydrogenase E1 component subunit alpha: YB51_8345; pyruvate dehydrogenase E1 component subunit beta: YB51_8340.
(2) 2-(alpha-Hydroxyethyl)thiamine diphosphate + Enzyme N6-(lipoyl)lysine <=> [Dihydrolipoyllysine-residue acetyltransferase] S-acetyldihydrolipoyllysine + Thiamin diphosphate (R03270, EC 1.2.4.1). Catalysed by pyruvate dehydrogenase E1 component subunit alpha: YB51_8345; pyruvate dehydrogenase E1 component subunit beta: YB51_8340.
(3) [Dihydrolipoyllysine-residue acetyltransferase] S-acetyldihydrolipoyllysine <=> Acetyl-CoA + Enzyme N6-(dihydrolipoyl)lysine. Acetyl-CoA + Enzyme N6-(dihydrolipoyl)lysine <=> CoA + [Dihydrolipoyllysine-residue acetyltransferase] S-acetyldihydrolipoyllysine (R02569, EC 2.3.1.12). Catalysed by pyruvate dehydrogenase E2 component (dihydrolipoyllysine-residue acetyltransferase): YB51_8335.
- Alternative to steps 1-3: Pyruvate => Acetyl-CoA. Pyruvate + CoA + NAD+ <=> Acetyl-CoA + CO2 + NADH + H+ (R00209, EC 1.2.1.104). Catalysed by pyruvate dehydrogenase E1 component subunit alpha: YB51_8345; pyruvate dehydrogenase E1 component subunit beta: YB51_8340; dihydrolipoyl dehydrogenase: YB51_8330; pyruvate dehydrogenase E2 component (dihydrolipoyllysine-residue acetyltransferase): YB51_8335.
(4) Enzyme N6-(dihydrolipoyl)lysine <=> Enzyme N6-(lipoyl)lysine. Enzyme N6-(dihydrolipoyl)lysine + NAD+ <=> Enzyme N6-(lipoyl)lysine + NADH + H+ (R07618, EC 1.8.1.4). Catalysed by dihydrolipoyl dehydrogenase: YB51_8330.

Further reactions
- alpha-D-Glucose <=> beta-D-Glucose (R01602, EC 5.1.3.3). Catalysed by aldose 1-epimerase: YB51_2360.
- beta-D-Glucose => beta-D-Glucose 6-phosphate. ATP + beta-D-Glucose <=> ADP + beta-D-Glucose 6-phosphate (R01600, EC 2.7.1.2). Catalysed by glucokinase: YB51_4780.
- alpha-D-Glucose 6-phosphate <=> beta-D-Glucose 6-phosphate (R02739, EC 5.3.1.9). Catalysed by glucose-6-phosphate isomerase: YB51_9415.
- alpha-D-Glucose 6-phosphate <=> beta-D-Fructose 6-phosphate (R02740, EC 5.3.1.9). Catalysed by glucose-6-phosphate isomerase: YB51_9415.
- (S)-Lactate <=> Pyruvate. (S)-Lactate + NAD+ <=> Pyruvate + NADH + H+ (R00703, EC 1.1.1.27). Catalysed by L-lactate dehydrogenase: YB51_5440.
- Ethanol <=> Acetaldehyde. Ethanol + NAD+ <=> Acetaldehyde + NADH + H+ (R00754, EC 1.1.1.1). Catalysed by acetaldehyde dehydrogenase / alcohol dehydrogenase: Alcohol dehydrogenase (YB51_1395); alcohol dehydrogenase, propanol-preferring: YB51_1390.
- D-Glucose 1-phosphate <=> alpha-D-Glucose 6-phosphate (R00959, EC 5.4.2.2). Catalysed by phosphoglucomutase: YB51_4205.
- D-Glucose => alpha-D-Glucose 6-phosphate. Protein N(pi)-phospho-L-histidine + D-Glucose <=> Protein histidine + alpha-D-Glucose 6-phosphate (R02738, EC 2.7.1.199). Catalysed by glucose PTS system EIICB or EIICBA component: YB51_2890.
- Salicin 6-phosphate => beta-D-Glucose 6-phosphate. Salicin 6-phosphate + H2O <=> Salicyl alcohol + beta-D-Glucose 6-phosphate (R05134, EC 3.2.1.86). Catalysed by 6-phospho-beta-glucosidase: YB51_9545; 6-phospho-beta-glucosidase: YB51_0895, YB51_6650, YB51_8240, YB51_8255, YB51_8290, YB51_8300, YB51_9540.
- Arbutin 6-phosphate => beta-D-Glucose 6-phosphate. Arbutin 6-phosphate + H2O <=> Hydroquinone + beta-D-Glucose 6-phosphate (R05133, EC 3.2.1.86). Catalysed by 6-phospho-beta-glucosidase: YB51_9545; 6-phospho-beta-glucosidase: YB51_0895, YB51_6650, YB51_8240, YB51_8255, YB51_8290, YB51_8300, YB51_9540.

Compounds on the reference map, across all species
Pyruvate; Acetyl-CoA; D-Glucose; Acetate; Oxaloacetate; Thiamin diphosphate; Phosphoenolpyruvate; Acetaldehyde; D-Fructose 6-phosphate; D-Glucose 1-phosphate; Glycerone phosphate; D-Glyceraldehyde 3-phosphate; (S)-Lactate; 3-Phospho-D-glycerate; beta-D-Glucose; 3-Phospho-D-glyceroyl phosphate; alpha-D-Glucose; D-Fructose 1,6-bisphosphate; Ethanol; 2-Phospho-D-glycerate; alpha-D-Glucose 6-phosphate; 2,3-Bisphospho-D-glycerate; beta-D-Glucose 6-phosphate; Salicin; 2-(alpha-Hydroxyethyl)thiamine diphosphate; Arbutin; Arbutin 6-phosphate; Salicin 6-phosphate; Enzyme N6-(lipoyl)lysine; Enzyme N6-(dihydrolipoyl)lysine; [Dihydrolipoyllysine-residue acetyltransferase] S-acetyldihydrolipoyllysine

Name of this pathway: Glycolysis / Gluconeogenesis - Streptococcus suis YB51 (serotype 3)
KEGG pathway ssuy00010
Class: Metabolism > Carbohydrate metabolism

Glycolysis is the process of converting glucose into pyruvate and generating small amounts of ATP (energy) and NADH (reducing power). It is a central pathway that produces important precursor metabolites: six-carbon compounds of glucose-6P and fructose-6P and three-carbon compounds of glycerone-P, glyceraldehyde-3P, glycerate-3P, phosphoenolpyruvate, and pyruvate. Acetyl-CoA, another important precursor metabolite, is produced by oxidative decarboxylation of pyruvate. When the enzyme genes of this pathway are examined in completely sequenced genomes, the reaction steps of three-carbon compounds from glycerone-P to pyruvate form a conserved core module, which is found in almost all organisms and which sometimes contains operon structures in bacterial genomes. Gluconeogenesis is a synthesis pathway of glucose from noncarbohydrate precursors. It is essentially a reversal of glycolysis with minor variations of alternative paths.

Modules complete in this genome
- Glycolysis, core module involving three-carbon compounds (M00002)
- Glycolysis (Embden-Meyerhof pathway), glucose => pyruvate (M00001)
- Pyruvate oxidation, pyruvate => acetyl-CoA (M00307)

Related pathways
- Citrate cycle (TCA cycle); Pentose phosphate pathway; Starch and sucrose metabolism; Pyruvate metabolism; Propanoate metabolism; Carbon fixation by Calvin cycle
